One subsystem of GCF_022693545.1 (pascalaldo/bigg_models_data), a genome-scale metabolic model of an organism or community that the file does not name: 3 reactions and 3 genes.
The model file names no subsystems; reactions are grouped by the subsystem or pathway that their identifiers have in BiGG, VMH, KEGG or MetaCyc, so a group may be only a fragment of its pathway.

reaction | equation | compartment | EC | gene rule | PMID
D-alanine transaminase | 2-Oxoglutarate + D-Alanine <-> D-Glutamate + Pyruvate | cytosol | 2.6.1.21 | CLOINNGCF_022693545_15005 or CLOINNGCF_022693545_15080 | -
OIVD2E | (S)-3-Methyl-2-oxopentanoate + CoA + 4 H+ + NAD+ -> CO2 + 2-methylbutanoyl-CoA + NADH | cytosol | - | - | -
SR5 | Glycine betaine + Phosphate + Reduced thioredoxin + H+ -> Acetyl phosphate + H2O + Trimethylamine + Oxidized thioredoxin | cytosol | - | CLOINNGCF_022693545_19315 | -

Subsystem: Stickland Reaction